One subsystem of AGORA2 Helicobacter pylori SNT49, a genome-scale metabolic model of Helicobacter pylori SNT49, version 2.01: 11 reactions and 6 genes.
Reactions are grouped by the subsystem they have in other AGORA2 strains.

reaction | equation | compartment | EC | gene rule | PMID
adenylsuccinate lyase | N6-(1,2-Dicarboxyethyl)-AMP <=> AMP + Fumarate | cytoplasm | 4.3.2.2 | HPSNT_RS05365 or WP_000893810.1 or HPSNT_RS05365 or WP_000893810.1 | -
adenylosuccinate lyase | (S)-2-[5-Amino-1-(5-phospho-D-ribosyl)imidazole-4-carboxamido]succinate <=> 5-Amino-1-(5-Phospho-D-ribosyl)imidazole-4-carboxamide + Fumarate | cytoplasm | 4.3.2.2 | HPSNT_RS05365 or WP_000893810.1 or HPSNT_RS05365 or WP_000893810.1 | -
Phosphoribosylaminoimidazolecarboxamide Formyltransferase | 10-Formyltetrahydrofolate + 5-Amino-1-(5-Phospho-D-ribosyl)imidazole-4-carboxamide <=> 5-Formamido-1-(5-phospho-D-ribosyl)imidazole-4-carboxamide + 5,6,7,8-Tetrahydrofolate | cytoplasm | 2.1.2.3 | - | -
IMP Cyclohydrolase | H2O + IMP <=> 5-Formamido-1-(5-phospho-D-ribosyl)imidazole-4-carboxamide | cytoplasm | 2.1.2.3, 3.5.4.10 | - | -
Glutamine Phosphoribosyldiphosphate Amidotransferase | L-glutamine + H2O + 5-Phospho-alpha-D-ribose 1-diphosphate => L-glutamate + Diphosphate + 5-Phospho-beta-D-ribosylamine | cytoplasm | 2.4.2.14 | HPSNT_RS06265 or WP_000658945.1 | -
phosphoribosylglycinamide synthetase | ATP + Glycine + 5-Phospho-beta-D-ribosylamine => ADP + N1-(5-Phospho-D-ribosyl)glycinamide + H+ + phosphate | cytoplasm | 6.3.4.13 | 1055530.4.1222.peg | -
phosphoribosylglycinamide formyltransferase, irreversible | 10-Formyltetrahydrofolate + N1-(5-Phospho-D-ribosyl)glycinamide => N2-Formyl-N1-(5-phospho-D-ribosyl)glycinamide + H+ + 5,6,7,8-Tetrahydrofolate | cytoplasm | 2.1.2.2 | - | -
Phosphoribosylformylglycinamidine Synthase | ATP + N2-Formyl-N1-(5-phospho-D-ribosyl)glycinamide + L-glutamine + H2O => ADP + 2-(Formamido)-N1-(5-phospho-D-ribosyl)acetamidine + L-glutamate + H+ + phosphate | cytoplasm | 6.3.5.3 | - | -
phosphoribosylaminoimidazole synthase | ATP + 2-(Formamido)-N1-(5-phospho-D-ribosyl)acetamidine => ADP + 5-amino-1-(5-phospho-D-ribosyl)imidazole + 2 H+ + phosphate | cytoplasm | 6.3.3.1 | 1055530.4.1105_11.peg | -
Phosphoribosylaminoimidazole carboxylase | 5-amino-1-(5-phospho-D-ribosyl)imidazole + ATP + Bicarbonate => 5-amino-1-(5-phospho-D-ribosyl)imidazole-4-carboxylate + ADP + H+ + phosphate | cytoplasm | 4.1.1.21 | - | -
phosphoribosylaminoimidazolesuccinocarboxamide synthase | 5-amino-1-(5-phospho-D-ribosyl)imidazole-4-carboxylate + L-aspartate + ATP => (S)-2-[5-Amino-1-(5-phospho-D-ribosyl)imidazole-4-carboxamido]succinate + ADP + H+ + phosphate | cytoplasm | 6.3.2.6 | - | -

Subsystem: Purine synthesis